halo_metacycmodel_60 (Halo-GEM): 2'-deoxy-alpha-D-ribose 1-phosphate degradation
Organism: an organism that the file does not name
3 reactions and 3 genes.

reaction | equation | compartment | EC | gene rule | PMID
D-PPENTOMUT-RXN: deoxyribose 1,5-phosphomutase;phosphodeoxyribomutase | 2-deoxy-alpha-D-ribose 1-phosphate <=> DEOXY-RIBOSE-5P | system | 5.4.2.7 | g2889 | -
DEOXYRIBOSE-P-ALD-RXN: deoxyribose-phosphate aldolase | DEOXY-RIBOSE-5P <=> acetaldehyde + D-glyceraldehyde 3-phosphate | system | 4.1.2.4 | g2891 | -
ACETALD-DEHYDROG-RXN: acetaldehyde dehydrogenase (acylating);acetaldehyde dehydrogenase (acetylating);acylating aldehyde dehydrogenase | acetaldehyde + CoA + NAD+ <=> acetyl-CoA + NADH + H+ | system | 1.2.1.10 | g2371 | -

Genes: g2891, g2889, g2371